Arginine and proline metabolism - Xanthomonas oryzae pv. oryzae MAFF 311018
KEGG pathway xom00330
Organism: Xanthomonas oryzae pv. oryzae MAFF 311018 (Prokaryotes > Bacteria > other Gammaproteobacteria > Xanthomonas)
Genes are placed on KEGG's reference pathway by orthology. The organism may not use every step.
Class: Metabolism > Amino acid metabolism

Proline biosynthesis, glutamate => proline (module M00015, complete in this genome)
Step 1: L-Glutamate => L-Glutamyl 5-phosphate. ATP + L-Glutamate <=> ADP + L-Glutamyl 5-phosphate (R00239, EC 2.7.2.11). Catalysed by glutamate 5-kinase: XOO2512.
Step 2: L-Glutamyl 5-phosphate => L-Glutamate 5-semialdehyde. L-Glutamate 5-semialdehyde + Orthophosphate + NADP+ <=> L-Glutamyl 5-phosphate + NADPH + H+ (R03313, EC 1.2.1.41). Catalysed by glutamate-5-semialdehyde dehydrogenase: XOO2511.
Step 3: L-Glutamate 5-semialdehyde <=> (S)-1-Pyrroline-5-carboxylate. L-Glutamate 5-semialdehyde <=> (S)-1-Pyrroline-5-carboxylate + H2O (R03314). Non-enzymatic.
Step 4: (S)-1-Pyrroline-5-carboxylate <=> L-Proline. L-Proline + NADP+ <=> (S)-1-Pyrroline-5-carboxylate + NADPH + H+ (R01251, EC 1.5.1.2). Catalysed by pyrroline-5-carboxylate reductase: XOO1300.

Proline degradation, proline => glutamate (module M00970, complete in this genome)
Step 1: L-Proline => (S)-1-Pyrroline-5-carboxylate. L-Proline + Quinone <=> (S)-1-Pyrroline-5-carboxylate + Hydroquinone (R01253, EC 1.5.5.2). Catalysed by RHH-type transcriptional regulator, proline utilization regulon repressor / proline dehydrogenase / delta 1-pyrroline-5-carboxylate dehydrogenase: XOO3922.
Step 2: (S)-1-Pyrroline-5-carboxylate <=> L-Glutamate 5-semialdehyde. L-Glutamate 5-semialdehyde <=> (S)-1-Pyrroline-5-carboxylate + H2O (R03314). Non-enzymatic.
Step 3: L-Glutamate 5-semialdehyde => L-Glutamate. L-Glutamate 5-semialdehyde + NADP+ + H2O <=> L-Glutamate + NADPH + H+ (R13148, EC 1.2.1.88). Catalysed by RHH-type transcriptional regulator, proline utilization regulon repressor / proline dehydrogenase / delta 1-pyrroline-5-carboxylate dehydrogenase: XOO3922.

Polyamine biosynthesis, arginine => agmatine => putrescine => spermidine (module M00133, partly present)
Step 1: L-Arginine => Agmatine. L-Arginine <=> Agmatine + CO2 (R00566, EC 4.1.1.19). Catalysed by arginine decarboxylase: XOO0195.
Step 2: Agmatine => Putrescine. Reaction R01157. No gene is listed for this step.
Step 3: New starting compound: S-Adenosyl-L-methionine => S-Adenosylmethioninamine. S-Adenosyl-L-methionine + H+ <=> S-Adenosylmethioninamine + CO2 (R00178, EC 4.1.1.50). Catalysed by S-adenosylmethionine decarboxylase: XOO3932.
Step 4: S-Adenosylmethioninamine + Putrescine => Spermidine. S-Adenosylmethioninamine + Putrescine <=> 5'-Methylthioadenosine + Spermidine (R01920, EC 2.5.1.16). Catalysed by spermidine synthase: XOO0194.

GABA biosynthesis, eukaryotes, putrescine => GABA (module M00135, partly present)
Step 1: Putrescine => N-Acetylputrescine. Reaction R01156. No gene is listed for this step.
Step 2: N-Acetylputrescine => N4-Acetylaminobutanal. N-Acetylputrescine + H2O + Oxygen <=> N4-Acetylaminobutanal + Ammonia + Hydrogen peroxide (R04025, EC 1.4.3.4). Catalysed by monoamine oxidase: XOO1119.
Step 3: N4-Acetylaminobutanal => 4-Acetamidobutanoate. N4-Acetylaminobutanal + NAD+ + H2O <=> 4-Acetamidobutanoate + NADH + H+ (R05050, EC 1.2.1.3). Catalysed by aldehyde dehydrogenase (NAD+): XOO3521.
Step 4: 4-Acetamidobutanoate => 4-Aminobutanoate. Reaction R01987. No gene is listed for this step.

Further reactions
* gamma-L-Glutamylputrescine => gamma-Glutamyl-gamma-aminobutyraldehyde. gamma-L-Glutamylputrescine + H2O + Oxygen <=> gamma-Glutamyl-gamma-aminobutyraldehyde + Ammonia + Hydrogen peroxide (R07415, EC 1.4.3.-). Catalysed by gamma-glutamylputrescine oxidase: XOO2626.
* (S)-1-Pyrroline-5-carboxylate <=> L-Proline. L-Proline + NAD+ <=> (S)-1-Pyrroline-5-carboxylate + NADH + H+ (R01248, EC 1.5.1.2). Catalysed by pyrroline-5-carboxylate reductase: XOO1300.
* L-Arginine => L-Ornithine. L-Arginine + H2O <=> L-Ornithine + Urea (R00551, EC 3.5.3.1). Catalysed by arginase: XOO0397.
* N-Carbamoylputrescine => Putrescine. N-Carbamoylputrescine + H2O <=> Putrescine + CO2 + Ammonia (R01152, EC 3.5.1.53). Catalysed by N-carbamoylputrescine amidase: XOO2045.
* 4-Aminobutyraldehyde => 4-Aminobutanoate. 4-Aminobutyraldehyde + NADP+ + H2O <=> 4-Aminobutanoate + NADPH + H+ (R01986, EC 1.2.1.3). Catalysed by aldehyde dehydrogenase (NAD+): XOO3521.
* 4-Aminobutyraldehyde => 4-Aminobutanoate. 4-Aminobutyraldehyde + NAD+ + H2O <=> 4-Aminobutanoate + NADH + H+ (R02549, EC 1.2.1.3). Catalysed by aldehyde dehydrogenase (NAD+): XOO3521.
* Creatinine => N-Methylhydantoin. Creatinine + H2O <=> N-Methylhydantoin + Ammonia (R02922, EC 3.5.4.21). Catalysed by cytosine/creatinine deaminase: XOO3752.
* L-Glutamate 5-semialdehyde => L-Glutamate. L-Glutamate 5-semialdehyde + NAD+ + H2O <=> L-Glutamate + NADH + H+ (R00245, EC 1.2.1.88). Catalysed by RHH-type transcriptional regulator, proline utilization regulon repressor / proline dehydrogenase / delta 1-pyrroline-5-carboxylate dehydrogenase: XOO3922.
* (S)-1-Pyrroline-5-carboxylate => L-Glutamate. (S)-1-Pyrroline-5-carboxylate + NAD+ + 2 H2O <=> L-Glutamate + NADH + H+ (R00707, EC 1.2.1.88). Catalysed by RHH-type transcriptional regulator, proline utilization regulon repressor / proline dehydrogenase / delta 1-pyrroline-5-carboxylate dehydrogenase: XOO3922.
* L-1-Pyrroline-3-hydroxy-5-carboxylate => Hydroxyproline. Hydroxyproline + NAD+ <=> L-1-Pyrroline-3-hydroxy-5-carboxylate + NADH + H+ (R03291, EC 1.5.1.2). Catalysed by pyrroline-5-carboxylate reductase: XOO1300.
* L-1-Pyrroline-3-hydroxy-5-carboxylate => Hydroxyproline. Hydroxyproline + NADP+ <=> L-1-Pyrroline-3-hydroxy-5-carboxylate + NADPH + H+ (R03293, EC 1.5.1.2). Catalysed by pyrroline-5-carboxylate reductase: XOO1300.
* L-4-Hydroxyglutamate semialdehyde => L-erythro-4-Hydroxyglutamate. L-erythro-4-Hydroxyglutamate + NADH + H+ <=> L-4-Hydroxyglutamate semialdehyde + NAD+ + H2O (R05051, EC 1.2.1.88). Catalysed by RHH-type transcriptional regulator, proline utilization regulon repressor / proline dehydrogenase / delta 1-pyrroline-5-carboxylate dehydrogenase: XOO3922.
* L-1-Pyrroline-3-hydroxy-5-carboxylate => L-erythro-4-Hydroxyglutamate. L-1-Pyrroline-3-hydroxy-5-carboxylate + NAD+ + 2 H2O <=> L-erythro-4-Hydroxyglutamate + NADH + H+ (R04444, EC 1.2.1.88). Catalysed by RHH-type transcriptional regulator, proline utilization regulon repressor / proline dehydrogenase / delta 1-pyrroline-5-carboxylate dehydrogenase: XOO3922.
* L-1-Pyrroline-3-hydroxy-5-carboxylate => L-erythro-4-Hydroxyglutamate. L-1-Pyrroline-3-hydroxy-5-carboxylate + NADP+ + 2 H2O <=> L-erythro-4-Hydroxyglutamate + NADPH + H+ (R04445, EC 1.2.1.88). Catalysed by RHH-type transcriptional regulator, proline utilization regulon repressor / proline dehydrogenase / delta 1-pyrroline-5-carboxylate dehydrogenase: XOO3922.
* Peptide => L-Proline. Peptide + H2O <=> L-Proline + Peptide (R00135, EC 3.4.11.5). Catalysed by proline iminopeptidase: XOO3441.

Modules complete in this genome
* Proline biosynthesis, glutamate => proline (M00015)
* Proline degradation, proline => glutamate (M00970)
